THRBIOSYN-GS in an organism or community that the file does not name
Subsystem of GCA_000297775.1 (dienerlab/2026_strain_course), a genome-scale metabolic model of an organism or community that the file does not name. It holds 4 reactions and 4 genes.

- ATP + L-Aspartate <=> ADP + 4-Phospho-L-aspartate in the cytosol. ATP:L-aspartate 4-phosphotransferase (EC 2.7.2.4), encoded by JH815519_1_102. KEGG R00480; MetaNetX MNXR96085.
- Phosphate + NADP + L-Aspartate4-semialdehyde <=> H+ + NADPH + 4-Phospho-L-aspartate in the cytosol. L-Aspartate-4-semialdehyde:NADP+ oxidoreductase (phosphorylating) (EC 1.2.1.11), encoded by JH815519_1_103. KEGG R02291; MetaNetX MNXR96039.
- H2O + O-Phospho-L-homoserine <=> Phosphate + L-Threonine in the cytosol. O-phospho-L-homoserine phosphate-lyase (adding water;L-threonine-forming) (EC 4.2.3.1), encoded by JH815513_1_324 or JH815519_1_100. KEGG R01466; MetaNetX MNXR104846.
- H2O + 4-(Phosphonooxy)-threonine <=> Phosphate + 4-Hydroxy-L-threonine in the cytosol. O-Phospho-4-hydroxy-L-threonine phospho-lyase (adding water) (EC 4.2.3.1), encoded by JH815513_1_324 or JH815519_1_100. KEGG R05086; MetaNetX MNXR95024.

Genes: JH815519_1_102, JH815513_1_324, JH815519_1_100, JH815519_1_103